combine_halo_meta100_iJO1366_gap_fill_with_core_biomass_without_missing_genes (Halo-GEM): Glycerophospholipid Metabolism
Organism: an organism that the file does not name
158 reactions and 16 genes.

1. Acyl-(acyl carrier protein):phosphate acyltransferase (C12:0)
   H+ + phosphate + Dodecanoyl-ACP (n-C12:0ACP) → Acyl carrier protein + Dodecanoly-phosphate (n-C12:0)  (cytosol)
   Genes: g0320 and g0323

2. Acyl-phosphate:glycerol-3-phosphate acyltransferase (C12:0)
   sn-glycerol 3-phosphate + Dodecanoly-phosphate (n-C12:0) → 1-dodecanoyl-sn-glycerol 3-phosphate + H+ + phosphate  (cytosol)
   Genes: g0980

3. Lysophospholipase L1 (2-acylglycerophosphotidate, n-C12:0) (periplasm), EC 3.1.1.5
   1-dodecanoyl-sn-glycerol 3-phosphate + H2O → sn-glycerol 3-phosphate + H+ + Dodecanoate (n-C12:0)  (cytosol)
   Genes: g0656

4. Acyl-phosphate:glycerol-3-phosphate acyltransferase (C18:0)
   sn-glycerol 3-phosphate + Octadecanoyl-phosphate (n-C18:0) → 1-octadecanoyl-sn-glycerol 3-phosphate + H+ + phosphate  (cytosol)
   Genes: g0980

5. Lysophospholipase L1 (2-acylglycerophosphotidate, n-C18:0) (periplasm), EC 3.1.1.5
   1-octadecanoyl-sn-glycerol 3-phosphate + H2O → sn-glycerol 3-phosphate + H+ + Octadecanoate (n-C18:0)  (cytosol)
   Genes: g0656

6. Acyl-phosphate:glycerol-3-phosphate acyltransferase (C18:1)
   sn-glycerol 3-phosphate + Octadecanoyl-phosphate (n-C18:1) → 1-octadec-11-enoyl-sn-glycerol 3-phosphate + H+ + phosphate  (cytosol)
   Genes: g0980

7. Lysophospholipase L1 (2-acylglycerophosphotidate, n-C18:1) (periplasm)
   1-octadec-11-enoyl-sn-glycerol 3-phosphate + H2O → sn-glycerol 3-phosphate + oleate + H+  (cytosol)
   Genes: g0656

8. Acyl-phosphate:glycerol-3-phosphate acyltransferase (C16:0)
   sn-glycerol 3-phosphate + Hexadecanoyl-phosphate (n-C16:0) → 1-hexadecanoyl-sn-glycerol 3-phosphate + H+ + phosphate  (cytosol)
   Genes: g0980

9. Lysophospholipase L1 (2-acylglycerophosphotidate, n-C16:0) (periplasm), EC 3.1.1.5
   1-hexadecanoyl-sn-glycerol 3-phosphate + H2O → sn-glycerol 3-phosphate + Hexadecanoate (n-C16:0) + H+  (cytosol)
   Genes: g0656

10. Acyl-phosphate:glycerol-3-phosphate acyltransferase (C14:0)
   sn-glycerol 3-phosphate + Tetradecanoyl-phosphate (n-C14:0) → 1-tetradecanoyl-sn-glycerol 3-phosphate + H+ + phosphate  (cytosol)
   Genes: g0980

11. Lysophospholipase L1 (2-acylglycerophosphotidate, n-C14:0) (periplasm), EC 3.1.1.5
   1-tetradecanoyl-sn-glycerol 3-phosphate + H2O → sn-glycerol 3-phosphate + H+ + Tetradecanoate (n-C14:0)  (cytosol)
   Genes: g0656

12. Acyl-phosphate:glycerol-3-phosphate acyltransferase (C16:1)
   sn-glycerol 3-phosphate + Hexadecanoyl-phosphate (n-C16:1) → 1-hexadec-9-enoyl-sn-glycerol 3-phosphate + H+ + phosphate  (cytosol)
   Genes: g0980

13. Lysophospholipase L1 (2-acylglycerophosphotidate, n-C16:1) (periplasm)
   1-hexadec-9-enoyl-sn-glycerol 3-phosphate + H2O → sn-glycerol 3-phosphate + H+ + Hexadecenoate (n-C16:1)  (cytosol)
   Genes: g0656

14. Acyl-phosphate:glycerol-3-phosphate acyltransferase (C14:1)
   sn-glycerol 3-phosphate + Tetradecanoyl-phosphate (n-C14:1) → 1-tetradec-7-enoyl-sn-glycerol 3-phosphate + H+ + phosphate  (cytosol)
   Genes: g0980

15. Lysophospholipase L1 (2-acylglycerophosphotidate, n-C14:1) (periplasm), EC 3.1.1.5
   1-tetradec-7-enoyl-sn-glycerol 3-phosphate + H2O → sn-glycerol 3-phosphate + H+ + Tetradecenoate (n-C14:1)  (cytosol)
   Genes: g0656

16. Phosphatidylglycerol synthase (n-C12:0), EC 2.7.8.5
   sn-glycerol 3-phosphate + CDP-1,2-didodecanoylglycerol → CMP + H+ + Phosphatidylglycerophosphate (didodecanoyl, n-C12:0)  (cytosol)
   Genes: g3241

17. Phosphatidylglycerol phosphate phosphatase (periplasm, n-C14:0), EC 3.1.3.27
   H2O + Phosphatidylglycerophosphate (didodecanoyl, n-C12:0) → phosphate + Phosphatidylglycerol (didodecanoyl, n-C12:0)  (cytosol)
   Genes: g0628

18. Cardiolipin synthase (periplasmic, n-C12:0)
   2 Phosphatidylglycerol (didodecanoyl, n-C12:0) ⇌ glycerol + Cardiolipin (tetradodecanoyl, n-C12:0)  (cytosol)
   Genes: g3904 or g1131

19. Cardiolipin synthase (periplasmic, n-C18:1)
   2 Phosphatidylglycerol (dioctadec-11-enoyl, n-C18:1) ⇌ Cardiolipin (tetraoctadec-11-enoyl, n-C18:1) + glycerol  (cytosol)
   Genes: g3904 or g1131

20. Cardiolipin synthase (periplasmic, n-C14:0)
   2 Phosphatidylglycerol (ditetradecanoyl, n-C14:0) ⇌ Cardiolipin (tetratetradecanoyl, n-C14:0) + glycerol  (cytosol)
   Genes: g3904 or g1131

21. Cardiolipin synthase (periplasmic, n-C16:1)
   2 Phosphatidylglycerol (dihexadec-9-enoyl, n-C16:1) ⇌ Cardiolipin (tetrahexadec-9-enoyl, n-C16:1) + glycerol  (cytosol)
   Genes: g3904 or g1131

22. Cardiolipin synthase (periplasmic, n-C16:0)
   2 Phosphatidylglycerol (dihexadecanoyl, n-C16:0) ⇌ Cardiolipin (tetrahexadecanoyl, n-C16:0) + glycerol  (cytosol)
   Genes: g3904 or g1131

23. Cardiolipin synthase (periplasmic, n-C14:1)
   2 Phosphatidylglycerol (ditetradec-7-enoyl, n-C14:1) ⇌ glycerol + Cardiolipin (tetratetradec-7-enoyl, n-C14:1)  (cytosol)
   Genes: g3904 or g1131

24. Cardiolipin synthase (periplasmic, n-C18:0)
   2 Phosphatidylglycerol (dioctadecanoyl, n-C18:0) ⇌ glycerol + Cardiolipin (tetraoctadecanoyl, n-C18:0)  (cytosol)
   Genes: g3904 or g1131

25. Phospholipase A2 (phosphatidylglycerol, n-C12:0) (periplasm)
   H2O + Phosphatidylglycerol (didodecanoyl, n-C12:0) → 1-Acyl-sn-glycero-3-phosphoglycerol (n-C12:0) + H+ + Dodecanoate (n-C12:0)  (cytosol)
   Genes: g3182

26. Lysophospholipase L1 (2-acylglycerophosphoglycerol, n-C12:0) (periplasm)
   1-Acyl-sn-glycero-3-phosphoglycerol (n-C12:0) + H2O → Glycerophosphoglycerol + H+ + Dodecanoate (n-C12:0)  (cytosol)
   Genes: g0656

27. Glycerophosphodiester phosphodiesterase (Glycerophosphoglycerol), EC 3.1.4.46
   Glycerophosphoglycerol + H2O → sn-glycerol 3-phosphate + glycerol + H+  (cytosol)
   Genes: g0177

28. Phosphatidylglycerol synthase (n-C16:0), EC 2.7.8.5
   sn-glycerol 3-phosphate + CDP-1,2-dihexadecanoylglycerol → CMP + Phosphatidylglycerophosphate (dihexadecanoyl, n-C16:0) + H+  (cytosol)
   Genes: g3241

29. Phosphatidylglycerol phosphate phosphatase (n-C16:0), EC 3.1.3.27
   Phosphatidylglycerophosphate (dihexadecanoyl, n-C16:0) + H2O → Phosphatidylglycerol (dihexadecanoyl, n-C16:0) + phosphate  (cytosol)
   Genes: g0628

30. Phospholipase A2 (phosphatidylglycerol, n-C16:0) (periplasm)
   Phosphatidylglycerol (dihexadecanoyl, n-C16:0) + H2O → 1-Acyl-sn-glycero-3-phosphoglycerol (n-C16:0) + Hexadecanoate (n-C16:0) + H+  (cytosol)
   Genes: g3182

31. Lysophospholipase L1 (2-acylglycerophosphoglycerol, n-C16:0) (periplasm)
   1-Acyl-sn-glycero-3-phosphoglycerol (n-C16:0) + H2O → Glycerophosphoglycerol + Hexadecanoate (n-C16:0) + H+  (cytosol)
   Genes: g0656

32. Glycerophosphodiester phosphodiesterase (Glycerophosphoglycerol), EC 3.1.4.46
   Glycerophosphoglycerol + H2O → sn-glycerol 3-phosphate + glycerol + H+  (cytosol)
   Genes: g0793

33. Phosphatidylglycerol synthase (n-C16:1), EC 2.7.8.5
   sn-glycerol 3-phosphate + CDP-1,2-dihexadec-9-enoylglycerol → CMP + Phosphatidylglycerophosphate (dihexadec-9-enoyl, n-C16:1) + H+  (cytosol)
   Genes: g3241

34. Phosphatidylglycerol phosphate phosphatase (n-C16:1), EC 3.1.3.27
   Phosphatidylglycerophosphate (dihexadec-9-enoyl, n-C16:1) + H2O → Phosphatidylglycerol (dihexadec-9-enoyl, n-C16:1) + phosphate  (cytosol)
   Genes: g0628

35. Cyclopropane fatty acid synthase (Phosphatidylglycerol, n-C16:0), EC 2.1.1.79
   Phosphatidylglycerol (dihexadec-9-enoyl, n-C16:1) + 2 S-Adenosyl-L-methionine → 2 S-adenosyl-L-homocysteine + Cyclopropane phosphatidylglycerol (dihexadec-9,10-cyclo-anoyl, n-C16:0 cyclo) + 2 H+  (cytosol)
   Genes: g2081

36. Phospholipase A2 (phosphatidylglycerol, n-C16:1) (periplasm)
   Phosphatidylglycerol (dihexadec-9-enoyl, n-C16:1) + H2O → 1-Acyl-sn-glycero-3-phosphoglycerol (n-C16:1) + H+ + Hexadecenoate (n-C16:1)  (cytosol)
   Genes: g3182

37. Lysophospholipase L1 (2-acylglycerophosphoglycerol, n-C16:1) (periplasm)
   1-Acyl-sn-glycero-3-phosphoglycerol (n-C16:1) + H2O → Glycerophosphoglycerol + H+ + Hexadecenoate (n-C16:1)  (cytosol)
   Genes: g0656

38. 2-acyl-glycerophospho-ethanolamine acyltransferase (n-C16:1)
   2-Acyl-sn-glycero-3-phosphoethanolamine (n-C16:1) + ATP + Hexadecenoate (n-C16:1) → AMP + Phosphatidylethanolamine (dihexadec-9enoyl, n-C16:1) + diphosphate  (cytosol)
   Genes: g2791

39. Cyclopropane fatty acid synthase (Phosphatidylethanolamine, n-C16:0), EC 2.1.1.79
   Phosphatidylethanolamine (dihexadec-9enoyl, n-C16:1) + 2 S-Adenosyl-L-methionine → 2 S-adenosyl-L-homocysteine + Cyclopropane phosphatidylethanolamine (dihexadec-9,10-cyclo-anoyl, n-C16:0 cyclo) + 2 H+  (cytosol)
   Genes: g2081

40. Phospholipase A2 (phosphatidylethanolamine, n-C16:1) (periplasm)
   Phosphatidylethanolamine (dihexadec-9enoyl, n-C16:1) + H2O → 1-Acyl-sn-glycero-3-phosphoethanolamine (n-C16:1) + H+ + Hexadecenoate (n-C16:1)  (cytosol)
   Genes: g3182

41. Lysophospholipase L1 (2-acylglycerophosphoethanolamine, n-C16:1) (periplasm)
   1-Acyl-sn-glycero-3-phosphoethanolamine (n-C16:1) + H2O → sn-glycero-3-phosphoethanolamine + H+ + Hexadecenoate (n-C16:1)  (cytosol)
   Genes: g0656

42. Glycerophosphodiester phosphodiesterase (Glycerophosphoethanolamine), EC 3.1.4.2, 3.1.4.46
   sn-glycero-3-phosphoethanolamine + H2O → ethanolamine + sn-glycerol 3-phosphate + H+  (cytosol)
   Genes: g0177

43. Phosphatidylglycerol synthase (n-C18:0), EC 2.7.8.5
   CDP-1,2-dioctadecanoylglycerol + sn-glycerol 3-phosphate → CMP + Phosphatidylglycerophosphate (dioctadecanoyl, n-C18:0) + H+  (cytosol)
   Genes: g3241

44. Phosphatidylglycerol phosphate phosphatase (n-C18:0), EC 3.1.3.27
   Phosphatidylglycerophosphate (dioctadecanoyl, n-C18:0) + H2O → Phosphatidylglycerol (dioctadecanoyl, n-C18:0) + phosphate  (cytosol)
   Genes: g0628

45. Phospholipase A1 (phosphatidylglycerol, n-C18:0) (periplasm)
   Phosphatidylglycerol (dioctadecanoyl, n-C18:0) + H2O → 2-Acyl-sn-glycero-3-phosphoglycerol (n-C18:0) + H+ + Octadecanoate (n-C18:0)  (cytosol)
   Genes: g3182

46. 2-acyl-glycerophospho-glycerol acyltransferase (n-C18:0)
   ATP + 2-Acyl-sn-glycero-3-phosphoglycerol (n-C18:0) + Octadecanoate (n-C18:0) → AMP + Phosphatidylglycerol (dioctadecanoyl, n-C18:0) + diphosphate  (cytosol)
   Genes: g2791

47. Phospholipase A2 (phosphatidylglycerol, n-C18:0) (periplasm)
   Phosphatidylglycerol (dioctadecanoyl, n-C18:0) + H2O → 1-Acyl-sn-glycero-3-phosphoglycerol (n-C18:0) + H+ + Octadecanoate (n-C18:0)  (cytosol)
   Genes: g3182

48. Lysophospholipase L1 (2-acylglycerophosphoglycerol, n-C18:0) (periplasm)
   1-Acyl-sn-glycero-3-phosphoglycerol (n-C18:0) + H2O → Glycerophosphoglycerol + H+ + Octadecanoate (n-C18:0)  (cytosol)
   Genes: g0656

49. 2-acyl-glycerophospho-ethanolamine acyltransferase (n-C18:0), EC 2.3.1.40
   ATP + 2-Acyl-sn-glycero-3-phosphoethanolamine (n-C18:0) + Octadecanoate (n-C18:0) → AMP + Phosphatidylethanolamine (dioctadecanoyl, n-C18:0) + diphosphate  (cytosol)
   Genes: g2791

50. Phospholipase A2 (phosphatidylethanolamine, n-C18:0) (periplasm)
   Phosphatidylethanolamine (dioctadecanoyl, n-C18:0) + H2O → 1-Acyl-sn-glycero-3-phosphoethanolamine (n-C18:0) + H+ + Octadecanoate (n-C18:0)  (cytosol)
   Genes: g3182

51. Lysophospholipase L1 (2-acylglycerophosphoethanolamine, n-C18:0) (periplasm)
   1-Acyl-sn-glycero-3-phosphoethanolamine (n-C18:0) + H2O → sn-glycero-3-phosphoethanolamine + H+ + Octadecanoate (n-C18:0)  (cytosol)
   Genes: g0656

52. Glycerophosphodiester phosphodiesterase (Glycerophosphoethanolamine), EC 3.1.4.2, 3.1.4.46
   sn-glycero-3-phosphoethanolamine + H2O → ethanolamine + sn-glycerol 3-phosphate + H+  (cytosol)
   Genes: g0793

53. Phosphatidylglycerol synthase (n-C14:0)
   CDP-1,2-ditetradecanoylglycerol + sn-glycerol 3-phosphate → CMP + H+ + Phosphatidylglycerophosphate (ditetradecanoyl, n-C14:0)  (cytosol)
   Genes: g3241

54. Phosphatidylglycerol phosphate phosphatase (n-C14:0)
   H2O + Phosphatidylglycerophosphate (ditetradecanoyl, n-C14:0) → Phosphatidylglycerol (ditetradecanoyl, n-C14:0) + phosphate  (cytosol)
   Genes: g0628

55. Phospholipase A1 (phosphatidylglycerol, n-C14:0) (periplasm)
   Phosphatidylglycerol (ditetradecanoyl, n-C14:0) + H2O → 2-Acyl-sn-glycero-3-phosphoglycerol (n-C14:0) + H+ + Tetradecanoate (n-C14:0)  (cytosol)
   Genes: g3182

56. 2-acyl-glycerophospho-glycerol acyltransferase (n-C14:0)
   ATP + 2-Acyl-sn-glycero-3-phosphoglycerol (n-C14:0) + Tetradecanoate (n-C14:0) → AMP + Phosphatidylglycerol (ditetradecanoyl, n-C14:0) + diphosphate  (cytosol)
   Genes: g2791

57. Phospholipase A2 (phosphatidylglycerol, n-C14:0) (periplasm)
   Phosphatidylglycerol (ditetradecanoyl, n-C14:0) + H2O → 1-Acyl-sn-glycero-3-phosphoglycerol (n-C14:0) + H+ + Tetradecanoate (n-C14:0)  (cytosol)
   Genes: g3182

58. Lysophospholipase L1 (2-acylglycerophosphoglycerol, n-C14:0) (periplasm)
   1-Acyl-sn-glycero-3-phosphoglycerol (n-C14:0) + H2O → Glycerophosphoglycerol + H+ + Tetradecanoate (n-C14:0)  (cytosol)
   Genes: g0656

59. 2-acyl-glycerophospho-ethanolamine acyltransferase (n-C14:0)
   ATP + 2-Acyl-sn-glycero-3-phosphoethanolamine (n-C14:0) + Tetradecanoate (n-C14:0) → AMP + Phosphatidylethanolamine (ditetradecanoyl, n-C14:0) + diphosphate  (cytosol)
   Genes: g2791

60. Phospholipase A2 (phosphatidylethanolamine, n-C14:0) (periplasm)
   Phosphatidylethanolamine (ditetradecanoyl, n-C14:0) + H2O → 1-Acyl-sn-glycero-3-phosphoethanolamine (n-C14:0) + H+ + Tetradecanoate (n-C14:0)  (cytosol)
   Genes: g3182

61. Lysophospholipase L1 (2-acylglycerophosphoethanolamine, n-C14:0) (periplasm)
   1-Acyl-sn-glycero-3-phosphoethanolamine (n-C14:0) + H2O → sn-glycero-3-phosphoethanolamine + H+ + Tetradecanoate (n-C14:0)  (cytosol)
   Genes: g0656

62. Phospholipase A1 (phosphatidylethanolamine, n-C14:0) (periplasm)
   Phosphatidylethanolamine (ditetradecanoyl, n-C14:0) + H2O → 2-Acyl-sn-glycero-3-phosphoethanolamine (n-C14:0) + H+ + Tetradecanoate (n-C14:0)  (cytosol)
   Genes: g3182

63. Phosphatidylglycerol phosphate phosphatase (periplasm, n-C14:0)
   H2O + Phosphatidylglycerophosphate (ditetradecanoyl, n-C14:0) → Phosphatidylglycerol (ditetradecanoyl, n-C14:0) + phosphate  (cytosol)
   Genes: g0628

64. Phosphatidylglycerol synthase (n-C14:1)
   sn-glycerol 3-phosphate + CDP-1,2-ditetradec-7-enoylglycerol → CMP + H+ + Phosphatidylglycerophosphate (ditetradec-7-enoyl, n-C14:1)  (cytosol)
   Genes: g3241

65. Phosphatidylglycerol phosphate phosphatase (periplasm, n-C14:1)
   H2O + Phosphatidylglycerophosphate (ditetradec-7-enoyl, n-C14:1) → phosphate + Phosphatidylglycerol (ditetradec-7-enoyl, n-C14:1)  (cytosol)
   Genes: g0628

66. Phospholipase A1 (phosphatidylglycerol, n-C14:1) (periplasm)
   H2O + Phosphatidylglycerol (ditetradec-7-enoyl, n-C14:1) → 2-Acyl-sn-glycero-3-phosphoglycerol (n-C14:1) + H+ + Tetradecenoate (n-C14:1)  (cytosol)
   Genes: g3182

67. 2-acyl-glycerophospho-glycerol acyltransferase (n-C14:1)
   2-Acyl-sn-glycero-3-phosphoglycerol (n-C14:1) + ATP + Tetradecenoate (n-C14:1) → AMP + diphosphate + Phosphatidylglycerol (ditetradec-7-enoyl, n-C14:1)  (cytosol)
   Genes: g2791

68. Phospholipase A2 (phosphatidylglycerol, n-C14:1) (periplasm)
   H2O + Phosphatidylglycerol (ditetradec-7-enoyl, n-C14:1) → 1-Acyl-sn-glycero-3-phosphoglycerol (n-C14:1) + H+ + Tetradecenoate (n-C14:1)  (cytosol)
   Genes: g3182

69. Lysophospholipase L1 (2-acylglycerophosphoglycerol, n-C14:1) (periplasm)
   1-Acyl-sn-glycero-3-phosphoglycerol (n-C14:1) + H2O → Glycerophosphoglycerol + H+ + Tetradecenoate (n-C14:1)  (cytosol)
   Genes: g0656

70. 2-acyl-glycerophospho-ethanolamine acyltransferase (n-C14:1)
   2-Acyl-sn-glycero-3-phosphoethanolamine (n-C14:1) + ATP + Tetradecenoate (n-C14:1) → AMP + diphosphate + Phosphatidylethanolamine (ditetradec-7-enoyl, n-C14:1)  (cytosol)
   Genes: g2791

71. Phospholipase A2 (phosphatidylethanolamine, n-C14:1) (periplasm)
   H2O + Phosphatidylethanolamine (ditetradec-7-enoyl, n-C14:1) → 1-Acyl-sn-glycero-3-phosphoethanolamine (n-C14:1) + H+ + Tetradecenoate (n-C14:1)  (cytosol)
   Genes: g3182

72. Lysophospholipase L1 (2-acylglycerophosphoethanolamine, n-C14:1) (periplasm)
   1-Acyl-sn-glycero-3-phosphoethanolamine (n-C14:1) + H2O → sn-glycero-3-phosphoethanolamine + H+ + Tetradecenoate (n-C14:1)  (cytosol)
   Genes: g0656

73. Phospholipase A1 (phosphatidylethanolamine, n-C14:1) (periplasm)
   H2O + Phosphatidylethanolamine (ditetradec-7-enoyl, n-C14:1) → 2-Acyl-sn-glycero-3-phosphoethanolamine (n-C14:1) + H+ + Tetradecenoate (n-C14:1)  (cytosol)
   Genes: g3182

74. Phosphatidylglycerol phosphate phosphatase (n-C14:1)
   H2O + Phosphatidylglycerophosphate (ditetradec-7-enoyl, n-C14:1) → phosphate + Phosphatidylglycerol (ditetradec-7-enoyl, n-C14:1)  (cytosol)
   Genes: g0628

75. Phosphatidylglycerol synthase (n-C18:1), EC 2.7.8.5
   sn-glycerol 3-phosphate + CDP-1,2-dioctadec-11-enoylglycerol → CMP + H+ + Phosphatidylglycerophosphate (dioctadec-11-enoyl, n-C18:1)  (cytosol)
   Genes: g3241

76. Phosphatidylglycerol phosphate phosphatase (n-C18:1), EC 3.1.3.27
   H2O + Phosphatidylglycerophosphate (dioctadec-11-enoyl, n-C18:1) → Phosphatidylglycerol (dioctadec-11-enoyl, n-C18:1) + phosphate  (cytosol)
   Genes: g0628

77. Cyclopropane fatty acid synthase (Phosphatidylglycerol, n-C18:0), EC 2.1.1.79
   Phosphatidylglycerol (dioctadec-11-enoyl, n-C18:1) + 2 S-Adenosyl-L-methionine → 2 S-adenosyl-L-homocysteine + Cyclopropane phosphatidylglycerol (dioctadec-11,12-cyclo-anoyl, n-C18:0 cyclo) + 2 H+  (cytosol)
   Genes: g2081

78. Phospholipase A2 (phosphatidylglycerol, n-C18:1) (periplasm)
   Phosphatidylglycerol (dioctadec-11-enoyl, n-C18:1) + H2O → 1-Acyl-sn-glycero-3-phosphoglycerol (n-C18:1) + oleate + H+  (cytosol)
   Genes: g3182

79. Lysophospholipase L1 (2-acylglycerophosphoglycerol, n-C18:1) (periplasm)
   1-Acyl-sn-glycero-3-phosphoglycerol (n-C18:1) + H2O → Glycerophosphoglycerol + oleate + H+  (cytosol)
   Genes: g0656

80. 2-acyl-glycerophospho-glycerol acyltransferase (n-C18:1)
   2-Acyl-sn-glycero-3-phosphoglycerol (n-C18:1) + ATP + oleate → AMP + Phosphatidylglycerol (dioctadec-11-enoyl, n-C18:1) + diphosphate  (cytosol)
   Genes: g2791

81. Phospholipase A1 (phosphatidylglycerol, n-C18:1) (periplasm)
   Phosphatidylglycerol (dioctadec-11-enoyl, n-C18:1) + H2O → 2-Acyl-sn-glycero-3-phosphoglycerol (n-C18:1) + oleate + H+  (cytosol)
   Genes: g3182

82. 2-acyl-glycerophospho-ethanolamine acyltransferase (n-C18:1)
   2-Acyl-sn-glycero-3-phosphoethanolamine (n-C18:1) + ATP + oleate → AMP + diphosphate + Phosphatidylethanolamine (dioctadec-11-enoyl, n-C18:1)  (cytosol)
   Genes: g2791

83. Cyclopropane fatty acid synthase (Phosphatidylethanolamine, n-C18:0), EC 2.1.1.79
   2 S-Adenosyl-L-methionine + Phosphatidylethanolamine (dioctadec-11-enoyl, n-C18:1) → 2 S-adenosyl-L-homocysteine + Cyclopropane phosphatidylethanolamine (dioctadec-11,12-cyclo-anoyl, n-C18:0 cyclo) + 2 H+  (cytosol)
   Genes: g2081

84. Phospholipase A1 (phosphatidylethanolamine, n-C18:1) (periplasm)
   H2O + Phosphatidylethanolamine (dioctadec-11-enoyl, n-C18:1) → 2-Acyl-sn-glycero-3-phosphoethanolamine (n-C18:1) + oleate + H+  (cytosol)
   Genes: g3182

85. Phospholipase A2 (phosphatidylethanolamine, n-C18:1) (periplasm)
   H2O + Phosphatidylethanolamine (dioctadec-11-enoyl, n-C18:1) → 1-Acyl-sn-glycero-3-phosphoethanolamine (n-C18:1) + oleate + H+  (cytosol)
   Genes: g3182

86. Lysophospholipase L1 (2-acylglycerophosphoethanolamine, n-C18:1) (periplasm)
   1-Acyl-sn-glycero-3-phosphoethanolamine (n-C18:1) + H2O → sn-glycero-3-phosphoethanolamine + oleate + H+  (cytosol)
   Genes: g0656

87. Phosphatidylglycerol phosphate phosphatase (periplasm, n-C18:1), EC 3.1.3.27
   H2O + Phosphatidylglycerophosphate (dioctadec-11-enoyl, n-C18:1) → Phosphatidylglycerol (dioctadec-11-enoyl, n-C18:1) + phosphate  (cytosol)
   Genes: g0628

88. Phospholipase A1 (phosphatidylethanolamine, n-C18:0) (periplasm), EC 3.1.1.32
   Phosphatidylethanolamine (dioctadecanoyl, n-C18:0) + H2O → 2-Acyl-sn-glycero-3-phosphoethanolamine (n-C18:0) + H+ + Octadecanoate (n-C18:0)  (cytosol)
   Genes: g3182

89. Phosphatidylglycerol phosphate phosphatase (periplasm, n-C18:0), EC 3.1.3.27
   Phosphatidylglycerophosphate (dioctadecanoyl, n-C18:0) + H2O → Phosphatidylglycerol (dioctadecanoyl, n-C18:0) + phosphate  (cytosol)
   Genes: g0628

90. 2-acyl-glycerophospho-glycerol acyltransferase (n-C16:1)
   2-Acyl-sn-glycero-3-phosphoglycerol (n-C16:1) + ATP + Hexadecenoate (n-C16:1) → AMP + Phosphatidylglycerol (dihexadec-9-enoyl, n-C16:1) + diphosphate  (cytosol)
   Genes: g2791

91. Phospholipase A1 (phosphatidylglycerol, n-C16:1) (periplasm)
   Phosphatidylglycerol (dihexadec-9-enoyl, n-C16:1) + H2O → 2-Acyl-sn-glycero-3-phosphoglycerol (n-C16:1) + H+ + Hexadecenoate (n-C16:1)  (cytosol)
   Genes: g3182

92. Phospholipase A1 (phosphatidylethanolamine, n-C16:1) (periplasm)
   Phosphatidylethanolamine (dihexadec-9enoyl, n-C16:1) + H2O → 2-Acyl-sn-glycero-3-phosphoethanolamine (n-C16:1) + H+ + Hexadecenoate (n-C16:1)  (cytosol)
   Genes: g3182

93. Phosphatidylglycerol phosphate phosphatase (periplasm, n-C16:1), EC 3.1.3.27
   Phosphatidylglycerophosphate (dihexadec-9-enoyl, n-C16:1) + H2O → Phosphatidylglycerol (dihexadec-9-enoyl, n-C16:1) + phosphate  (cytosol)
   Genes: g0628

94. 2-acyl-glycerophospho-glycerol acyltransferase (n-C16:0)
   ATP + 2-Acyl-sn-glycero-3-phosphoglycerol (n-C16:0) + Hexadecanoate (n-C16:0) → AMP + Phosphatidylglycerol (dihexadecanoyl, n-C16:0) + diphosphate  (cytosol)
   Genes: g2791

95. Phospholipase A1 (phosphatidylglycerol, n-C16:0) (periplasm)
   Phosphatidylglycerol (dihexadecanoyl, n-C16:0) + H2O → 2-Acyl-sn-glycero-3-phosphoglycerol (n-C16:0) + Hexadecanoate (n-C16:0) + H+  (cytosol)
   Genes: g3182

96. 2-acyl-glycerophospho-ethanolamine acyltransferase (n-C16:0), EC 2.3.1.40
   ATP + 2-Acyl-sn-glycero-3-phosphoethanolamine (n-C16:0) + Hexadecanoate (n-C16:0) → AMP + Phosphatidylethanolamine (dihexadecanoyl, n-C16:0) + diphosphate  (cytosol)
   Genes: g2791

97. Phospholipase A1 (phosphatidylethanolamine, n-C16:0) (periplasm), EC 3.1.1.32
   Phosphatidylethanolamine (dihexadecanoyl, n-C16:0) + H2O → 2-Acyl-sn-glycero-3-phosphoethanolamine (n-C16:0) + Hexadecanoate (n-C16:0) + H+  (cytosol)
   Genes: g3182

98. Phospholipase A2 (phosphatidylethanolamine, n-C16:0) (periplasm)
   Phosphatidylethanolamine (dihexadecanoyl, n-C16:0) + H2O → 1-Acyl-sn-glycero-3-phosphoethanolamine (n-C16:0) + Hexadecanoate (n-C16:0) + H+  (cytosol)
   Genes: g3182

99. Lysophospholipase L1 (2-acylglycerophosphoethanolamine, n-C16:0) (periplasm)
   1-Acyl-sn-glycero-3-phosphoethanolamine (n-C16:0) + H2O → sn-glycero-3-phosphoethanolamine + Hexadecanoate (n-C16:0) + H+  (cytosol)
   Genes: g0656

100. Phosphatidylglycerol phosphate phosphatase (periplasm, n-C16:0), EC 3.1.3.27
   Phosphatidylglycerophosphate (dihexadecanoyl, n-C16:0) + H2O → Phosphatidylglycerol (dihexadecanoyl, n-C16:0) + phosphate  (cytosol)
   Genes: g0628

101. 2-acyl-glycerophospho-glycerol acyltransferase (n-C12:0)
   2-Acyl-sn-glycero-3-phosphoglycerol (n-C12:0) + ATP + Dodecanoate (n-C12:0) → AMP + diphosphate + Phosphatidylglycerol (didodecanoyl, n-C12:0)  (cytosol)
   Genes: g2791

102. Phospholipase A1 (phosphatidylglycerol, n-C12:0) (periplasm)
   H2O + Phosphatidylglycerol (didodecanoyl, n-C12:0) → 2-Acyl-sn-glycero-3-phosphoglycerol (n-C12:0) + H+ + Dodecanoate (n-C12:0)  (cytosol)
   Genes: g3182

103. 2-acyl-glycerophospho-ethanolamine acyltransferase (n-C12:0)
   ATP + 2-Acyl-sn-glycero-3-phosphoethanolamine (n-C12:0) + Dodecanoate (n-C12:0) → AMP + Phosphatidylethanolamine (didodecanoyl, n-C12:0) + diphosphate  (cytosol)
   Genes: g2791

104. Phospholipase A1 (phosphatidylethanolamine, n-C12:0) (periplasm)
   Phosphatidylethanolamine (didodecanoyl, n-C12:0) + H2O → 2-Acyl-sn-glycero-3-phosphoethanolamine (n-C12:0) + H+ + Dodecanoate (n-C12:0)  (cytosol)
   Genes: g3182

105. Phospholipase A2 (phosphatidylethanolamine, n-C12:0) (periplasm)
   Phosphatidylethanolamine (didodecanoyl, n-C12:0) + H2O → 1-Acyl-sn-glycero-3-phosphoethanolamine (n-C12:0) + H+ + Dodecanoate (n-C12:0)  (cytosol)
   Genes: g3182

106. Lysophospholipase L1 (2-acylglycerophosphoethanolamine, n-C12:0) (periplasm)
   1-Acyl-sn-glycero-3-phosphoethanolamine (n-C12:0) + H2O → sn-glycero-3-phosphoethanolamine + H+ + Dodecanoate (n-C12:0)  (cytosol)
   Genes: g0656

107. Phosphatidylglycerol phosphate phosphatase (n-C14:0), EC 3.1.3.27
   H2O + Phosphatidylglycerophosphate (didodecanoyl, n-C12:0) → phosphate + Phosphatidylglycerol (didodecanoyl, n-C12:0)  (cytosol)
   Genes: g0628

108. 1-hexadec-7-enoyl-sn-glycerol 3-phosphate O-acyltransferase (n-C16:1), EC 2.3.1.51
   1-hexadec-9-enoyl-sn-glycerol 3-phosphate + Cis-hexadec-9-enoyl-[acyl-carrier protein] (n-C16:1) → Acyl carrier protein + 1,2-dihexadec-9-enoyl-sn-glycerol 3-phosphate  (cytosol)

109. CDP-diacylglycerol synthetase (n-C16:1), EC 2.7.7.41
   CTP + H+ + 1,2-dihexadec-9-enoyl-sn-glycerol 3-phosphate → diphosphate + CDP-1,2-dihexadec-9-enoylglycerol  (cytosol)
   Genes: g2464

110. Phosphatidylserine syntase (n-C16:1), EC 2.7.8.8
   L-serine + CDP-1,2-dihexadec-9-enoylglycerol → CMP + H+ + Phosphatidylserine (dihexadec-9-enoyl, n-C16:1)  (cytosol)

111. Phosphatidylserine decarboxylase (n-C16:1), EC 4.1.1.65
   H+ + Phosphatidylserine (dihexadec-9-enoyl, n-C16:1) → CO2 + Phosphatidylethanolamine (dihexadec-9enoyl, n-C16:1)  (cytosol)
   Genes: g0440

112. Phospholipase A2 (phosphatidate, n-C16:1) (periplasm)
   H2O + 1,2-dihexadec-9-enoyl-sn-glycerol 3-phosphate → 1-hexadec-9-enoyl-sn-glycerol 3-phosphate + H+ + Hexadecenoate (n-C16:1)  (cytosol)
   Genes: g3182

113. Phospholipase A1 (phosphatidate, n-C16:1) (periplasm)
   H2O + 1,2-dihexadec-9-enoyl-sn-glycerol 3-phosphate → 2-hexadec-9-enoyl-sn-glycerol 3-phosphate + Hexadecenoate (n-C16:1)  (cytosol)
   Genes: g3182

114. 1-hexadecanoyl-sn-glycerol 3-phosphate O-acyltransferase (n-C16:0), EC 2.3.1.51
   1-hexadecanoyl-sn-glycerol 3-phosphate + Palmitoyl-ACP (n-C16:0ACP) → Acyl carrier protein + 1,2-dihexadecanoyl-sn-glycerol 3-phosphate  (cytosol)

115. CDP-diacylglycerol synthetase (n-C16:0), EC 2.7.7.41
   1,2-dihexadecanoyl-sn-glycerol 3-phosphate + CTP + H+ → diphosphate + CDP-1,2-dihexadecanoylglycerol  (cytosol)
   Genes: g2464

116. Phosphatidylserine syntase (n-C16:0), EC 2.7.8.8
   L-serine + CDP-1,2-dihexadecanoylglycerol → CMP + Phosphatidylserine (dihexadecanoyl, n-C16:0) + H+  (cytosol)

117. Phosphatidylserine decarboxylase (n-C16:0), EC 4.1.1.65
   Phosphatidylserine (dihexadecanoyl, n-C16:0) + H+ → CO2 + Phosphatidylethanolamine (dihexadecanoyl, n-C16:0)  (cytosol)
   Genes: g0440

118. Phospholipase A2 (phosphatidate, n-C16:0) (periplasm), EC 3.1.1.4
   1,2-dihexadecanoyl-sn-glycerol 3-phosphate + H2O → 1-hexadecanoyl-sn-glycerol 3-phosphate + Hexadecanoate (n-C16:0) + H+  (cytosol)
   Genes: g3182

119. Phospholipase A1 (phosphatidate, n-C16:0) (periplasm), EC 3.1.1.32
   1,2-dihexadecanoyl-sn-glycerol 3-phosphate + H2O → 2-hexadecanoyl-sn-glycerol 3-phosphate + Hexadecanoate (n-C16:0)  (cytosol)
   Genes: g3182

120. Acyl-(acyl carrier protein):phosphate acyltransferase (C18:1)
   H+ + phosphate + Cis-octadec-11-enoyl-[acyl-carrier protein] (n-C18:1) → Acyl carrier protein + Octadecanoyl-phosphate (n-C18:1)  (cytosol)
   Genes: g0320 and g0323

121. Acyl-(acyl carrier protein):phosphate acyltransferase (C14:0)
   H+ + phosphate + Myristoyl-ACP (n-C14:0ACP) → Acyl carrier protein + Tetradecanoyl-phosphate (n-C14:0)  (cytosol)
   Genes: g0320 and g0323

122. Acyl-(acyl carrier protein):phosphate acyltransferase (C18:0)
   H+ + phosphate + Octadecanoyl-ACP (n-C18:0ACP) → Acyl carrier protein + Octadecanoyl-phosphate (n-C18:0)  (cytosol)
   Genes: g0320 and g0323

123. Acyl-(acyl carrier protein):phosphate acyltransferase (C16:0)
   H+ + phosphate + Palmitoyl-ACP (n-C16:0ACP) → Acyl carrier protein + Hexadecanoyl-phosphate (n-C16:0)  (cytosol)
   Genes: g0320 and g0323

124. Acyl-(acyl carrier protein):phosphate acyltransferase (C14:1)
   H+ + phosphate + Cis-tetradec-7-enoyl-[acyl-carrier protein] (n-C14:1) → Acyl carrier protein + Tetradecanoyl-phosphate (n-C14:1)  (cytosol)
   Genes: g0320 and g0323

125. Acyl-(acyl carrier protein):phosphate acyltransferase (C16:1)
   H+ + phosphate + Cis-hexadec-9-enoyl-[acyl-carrier protein] (n-C16:1) → Acyl carrier protein + Hexadecanoyl-phosphate (n-C16:1)  (cytosol)
   Genes: g0320 and g0323

126. Diacylglycerol kinase (n-C14:0)
   1,2-Diacyl-sn-glycerol (ditetradecanoyl, n-C14:0) + ATP → ADP + 1,2-ditetradecanoyl-sn-glycerol 3-phosphate + H+  (cytosol)
   Genes: g1217

127. CDP-diacylglycerol synthetase (n-C14:0), EC 2.7.7.41
   1,2-ditetradecanoyl-sn-glycerol 3-phosphate + CTP + H+ → CDP-1,2-ditetradecanoylglycerol + diphosphate  (cytosol)
   Genes: g2464

128. Phospholipase A2 (phosphatidate, n-C14:0) (periplasm), EC 3.1.1.4
   1,2-ditetradecanoyl-sn-glycerol 3-phosphate + H2O → 1-tetradecanoyl-sn-glycerol 3-phosphate + H+ + Tetradecanoate (n-C14:0)  (cytosol)
   Genes: g3182

129. Phospholipase A1 (phosphatidate, n-C14:0) (periplasm), EC 3.1.1.32
   1,2-ditetradecanoyl-sn-glycerol 3-phosphate + H2O → 2-tetradecanoyl-sn-glycerol 3-phosphate + Tetradecanoate (n-C14:0)  (cytosol)
   Genes: g3182

130. Diacylglycerol kinase (n-C16:1)
   1,2-Diacyl-sn-glycerol (dihexadec-9-enoyl, n-C16:1) + ATP → ADP + H+ + 1,2-dihexadec-9-enoyl-sn-glycerol 3-phosphate  (cytosol)
   Genes: g1217

131. Diacylglycerol kinase (n-C12:0)
   1,2-Diacyl-sn-glycerol (didodecanoyl, n-C12:0) + ATP → ADP + H+ + 1,2-didodecanoyl-sn-glycerol 3-phosphate  (cytosol)
   Genes: g1217

132. CDP-diacylglycerol synthetase (n-C12:0), EC 2.7.7.41
   CTP + H+ + 1,2-didodecanoyl-sn-glycerol 3-phosphate → diphosphate + CDP-1,2-didodecanoylglycerol  (cytosol)
   Genes: g2464

133. Phospholipase A2 (phosphatidate, n-C12:0) (periplasm), EC 3.1.1.4
   H2O + 1,2-didodecanoyl-sn-glycerol 3-phosphate → 1-dodecanoyl-sn-glycerol 3-phosphate + H+ + Dodecanoate (n-C12:0)  (cytosol)
   Genes: g3182

134. Phospholipase A1 (phosphatidate, n-C12:0) (periplasm), EC 3.1.1.32
   H2O + 1,2-didodecanoyl-sn-glycerol 3-phosphate → 2-dodecanoyl-sn-glycerol 3-phosphate + Dodecanoate (n-C12:0)  (cytosol)
   Genes: g3182

135. Diacylglycerol kinase (n-C18:0)
   1,2-Diacyl-sn-glycerol (dioctadecanoyl, n-C18:0) + ATP → ADP + 1,2-dioctadecanoyl-sn-glycerol 3-phosphate + H+  (cytosol)
   Genes: g1217

136. CDP-diacylglycerol synthetase (n-C18:0), EC 2.7.7.41
   1,2-dioctadecanoyl-sn-glycerol 3-phosphate + CTP + H+ → CDP-1,2-dioctadecanoylglycerol + diphosphate  (cytosol)
   Genes: g2464

137. Phospholipase A2 (phosphatidate, n-C18:0) (periplasm), EC 3.1.1.4
   1,2-dioctadecanoyl-sn-glycerol 3-phosphate + H2O → 1-octadecanoyl-sn-glycerol 3-phosphate + H+ + Octadecanoate (n-C18:0)  (cytosol)
   Genes: g3182

138. Phospholipase A1 (phosphatidate, n-C18:0) (periplasm), EC 3.1.1.32
   1,2-dioctadecanoyl-sn-glycerol 3-phosphate + H2O → 2-octadecanoyl-sn-glycerol 3-phosphate + Octadecanoate (n-C18:0)  (cytosol)
   Genes: g3182

139. Diacylglycerol kinase (n-C18:1)
   1,2-Diacyl-sn-glycerol (dioctadec-11-enoyl, n-C18:1) + ATP → ADP + H+ + 1,2-dioctadec-11-enoyl-sn-glycerol 3-phosphate  (cytosol)
   Genes: g1217

140. CDP-diacylglycerol synthetase (n-C18:1), EC 2.7.7.41
   CTP + H+ + 1,2-dioctadec-11-enoyl-sn-glycerol 3-phosphate → diphosphate + CDP-1,2-dioctadec-11-enoylglycerol  (cytosol)
   Genes: g2464

141. Phospholipase A1 (phosphatidate, n-C18:1) (periplasm)
   H2O + 1,2-dioctadec-11-enoyl-sn-glycerol 3-phosphate → 2-octadec-11-enoyl-sn-glycerol 3-phosphate + oleate  (cytosol)
   Genes: g3182

142. Phospholipase A2 (phosphatidate, n-C18:1) (periplasm)
   H2O + 1,2-dioctadec-11-enoyl-sn-glycerol 3-phosphate → 1-octadec-11-enoyl-sn-glycerol 3-phosphate + oleate + H+  (cytosol)
   Genes: g3182

143. Diacylglycerol kinase (n-C14:1)
   1,2-Diacyl-sn-glycerol (ditetradec-7-enoyl, n-C14:1) + ATP → ADP + H+ + 1,2-ditetradec-7-enoyl-sn-glycerol 3-phosphate  (cytosol)
   Genes: g1217

144. CDP-diacylglycerol synthetase (n-C14:1), EC 2.7.7.41
   CTP + H+ + 1,2-ditetradec-7-enoyl-sn-glycerol 3-phosphate → diphosphate + CDP-1,2-ditetradec-7-enoylglycerol  (cytosol)
   Genes: g2464

145. Phospholipase A2 (phosphatidate, n-C14:1) (periplasm), EC 3.1.1.4
   H2O + 1,2-ditetradec-7-enoyl-sn-glycerol 3-phosphate → 1-tetradec-7-enoyl-sn-glycerol 3-phosphate + H+ + Tetradecenoate (n-C14:1)  (cytosol)
   Genes: g3182

146. Phospholipase A1 (phosphatidate, n-C14:1) (periplasm), EC 3.1.1.32
   H2O + 1,2-ditetradec-7-enoyl-sn-glycerol 3-phosphate → 2-tetradec-7-enoyl-sn-glycerol 3-phosphate + Tetradecenoate (n-C14:1)  (cytosol)
   Genes: g3182

147. Diacylglycerol kinase (n-C16:0), EC 2.7.1.107
   1,2-Diacyl-sn-glycerol (dihexadecanoyl, n-C16:0) + ATP → ADP + 1,2-dihexadecanoyl-sn-glycerol 3-phosphate + H+  (cytosol)
   Genes: g1217

148. Glycerophosphodiester phosphodiesterase (Glycerophosphocholine), EC 3.1.4.2, 3.1.4.46
   sn-glycero-3-phosphocholine + H2O → choline + sn-glycerol 3-phosphate + H+  (cytosol)
   Genes: g0177

149. Glycerophosphodiester phosphodiesterase (Glycerophosphoinositol), EC 3.1.4.44
   Sn-Glycero-3-phospho-1-inositol + H2O → sn-glycerol 3-phosphate + myo-inositol + H+  (cytosol)
   Genes: g0177

150. Glycerophosphodiester phosphodiesterase (Glycerophosphoserine), EC 3.1.4.46
   Glycerophosphoserine + H2O → sn-glycerol 3-phosphate + H+ + L-serine  (cytosol)
   Genes: g0177

151. Glycerophosphodiester phosphodiesterase (Glycerophosphoserine), EC 3.1.4.46
   Glycerophosphoserine + H2O → sn-glycerol 3-phosphate + H+ + L-serine  (cytosol)
   Genes: g0793

152. Glycerophosphodiester phosphodiesterase (Glycerophosphoinositol), EC 3.1.4.44
   Sn-Glycero-3-phospho-1-inositol + H2O → sn-glycerol 3-phosphate + myo-inositol + H+  (cytosol)
   Genes: g0793

153. Glycerophosphodiester phosphodiesterase (Glycerophosphocholine), EC 3.1.4.2, 3.1.4.46
   sn-glycero-3-phosphocholine + H2O → choline + sn-glycerol 3-phosphate + H+  (cytosol)
   Genes: g0793

154. Phosphatidylserine decarboxylase (n-C12:0), EC 4.1.1.65
   H+ + Phosphatidylserine (didodecanoyl, n-C12:0) → CO2 + Phosphatidylethanolamine (didodecanoyl, n-C12:0)  (cytosol)
   Genes: g0440

155. Phosphatidylserine decarboxylase (n-C14:1)
   H+ + Phosphatidylserine (ditetradec-7-enoyl, n-C14:1) → CO2 + Phosphatidylethanolamine (ditetradec-7-enoyl, n-C14:1)  (cytosol)
   Genes: g0440

156. Phosphatidylserine decarboxylase (n-C18:0), EC 4.1.1.65
   Phosphatidylserine (dioctadecanoyl, n-C18:0) + H+ → CO2 + Phosphatidylethanolamine (dioctadecanoyl, n-C18:0)  (cytosol)
   Genes: g0440

157. Phosphatidylserine decarboxylase (n-C14:0)
   H+ + Phosphatidylserine (ditetradecanoyl, n-C14:0) → CO2 + Phosphatidylethanolamine (ditetradecanoyl, n-C14:0)  (cytosol)
   Genes: g0440

158. Phosphatidylserine decarboxylase (n-C18:1), EC 4.1.1.65
   H+ + Phosphatidylserine (dioctadec-11-enoyl, n-C18:1) → CO2 + Phosphatidylethanolamine (dioctadec-11-enoyl, n-C18:1)  (cytosol)
   Genes: g0440

Genes: g2791, g0320, g0323, g0980, g2081, g3904, g1131, g1217, g2464, g0177, g0793, g0656, g0628, g3241, g3182, g0440